Fatty acid oxidation in Escherichia coli KTE3
Subsystem of AGORA2 Escherichia coli KTE3, a genome-scale metabolic model of Escherichia coli KTE3, version 2.01. It holds 21 reactions and 22 genes.

1. acetyl-CoA C-acyltransferase (butanoyl-CoA) (r) (ACACT2r), EC 2.3.1.16
   Acetyl-CoA + Butanoyl-CoA <-> 3-Oxohexanoyl-CoA + CoA  (cytosol)
   Genes: (WAU_RS01290 or WP_000438747.1 or WP_000531977.1 or WAU_RS09315) or (WP_000786536.1 or WP_000656017.1 or WAU_RS06835 or WAU_RS09870 or WAU_RS09315 or WAU_RS01290)

2. acetyl-CoA C-acyltransferase (hexanoyl-CoA) (r) (ACACT3r), EC 2.3.1.16
   Acetyl-CoA + Hexanoyl-CoA (n-C6:0CoA) <-> 3-Oxooctanoyl-CoA + CoA  (cytosol)
   Genes: WAU_RS01290 or WP_000438747.1 or WAU_RS09315 or WP_000531977.1

3. acetyl-CoA C-acyltransferase (octanoyl-CoA) (r) (ACACT4r), EC 2.3.1.16
   Acetyl-CoA + Octanoyl-CoA (n-C8:0CoA) <-> 3-Oxodecanoyl-CoA + CoA  (cytosol)
   Genes: WP_000438747.1 or WP_000531977.1 or WAU_RS09315 or WAU_RS01290

4. acetyl-CoA C-acyltransferase (decanoyl-CoA) (r) (ACACT5r), EC 2.3.1.16
   Acetyl-CoA + Decanoyl-CoA (n-C10:0CoA) <-> 3-Oxododecanoyl-CoA + CoA  (cytosol)
   Genes: WAU_RS01290 or WP_000531977.1 or WP_000438747.1 or WAU_RS09315

5. acetyl-CoA C-acyltransferase (dodecanoyl-CoA) (r) (ACACT6r), EC 2.3.1.16
   Acetyl-CoA + Dodecanoyl-CoA (n-C12:0CoA) <-> 3-Oxotetradecanoyl-CoA + CoA  (cytosol)
   Genes: WAU_RS01290 or WAU_RS09315 or WP_000438747.1 or WP_000531977.1

6. acetyl-CoA C-acyltransferase (tetradecanoyl-CoA) (r) (ACACT7r), EC 2.3.1.16
   Acetyl-CoA + Tetradecanoyl-CoA (n-C14:0CoA) <-> 3-oxopalmitoyl-CoA(4-) + CoA  (cytosol)
   Genes: WP_000438747.1 or WAU_RS09315 or WP_000531977.1 or WAU_RS01290

7. O-Acylcarnitine acylhydrolase (ACAH)
   H2O + O-Acylcarnitine <-> R total + L-Carnitine + H+  (cytosol)
   Genes: WAU_RS17190 or WP_000815414.1

8. crotonobetainyl-CoA: carnitine CoA transferase (CRNCBCT), EC 2.8.3.21
   L-Carnitine + crotonobetainyl-CoA <-> L-Carnitinyl-CoA + crotonobetaine  (cytosol)
   Genes: WAU_RS20430

9. Butyrobetainyl-CoA conversion to crotonobetainyl-CoA (BBTCOAOX)
   gamma-butyrobetainyl-CoA + NAD+ <-> crotonobetainyl-CoA + H+ + NADH  (cytosol)

10. Acylcoa Hydrolase, Cis, Cis-11, 14-Eicosadienoyl Coenzyme A (CE4843HYDc)
   cis,cis-11,14-eicosadienoyl-CoA + H2O -> CoA + Cis,Cis-11,14-Eicosadienoic Acid + H+  (cytosol)
   Genes: WAU_RS18905 or WAU_RS10220

11. (13Z,16Z)-Docosadi-13,16-enoyl-CoA hydrolase (DCOAH)
   (13Z,16Z)-Docosadi-13,16-enoyl-CoA + H2O <-> CoA + 13,16-Docosadienoic acid + 2 H+  (cytosol)
   Genes: WAU_RS18905 or WAU_RS10220

12. fatty-acyl-ACP hydrolase (FA80ACPHi), EC 3.1.2.21
   H2O + Octanoyl-ACP (n-C8:0ACP) -> acyl carrier protein + H+ + octanoate (n-C8:0)  (cytosol)
   Genes: WAU_RS18905 or WAU_RS10220

13. Acetyl Coenzyme A Acp Transacylase (ACOATA), EC 2.3.1.38
   acyl carrier protein + Acetyl-CoA <-> Acetyl-ACP + CoA  (cytosol)
   Genes: WAU_RS15465 and WAU_RS15445

14. fatty-acyl-ACP hydrolase (FAACPH)
   Decanoyl-ACP (n-C10:0ACP) + H2O <-> acyl carrier protein + caprate + H+  (cytosol)
   Genes: WAU_RS18905 or WAU_RS10220

15. Malonyl Coenzyme A-Acp Transacylase (MCOATA), EC 2.3.1.85
   acyl carrier protein + Malonyl-CoA <-> CoA + Malonyl-[acyl-carrier protein]  (cytosol)
   Genes: WAU_RS15460

16. (3S)-3-Hydroxyacyl-CoA:NAD+ oxidoreductase (HACLCOAOR)
   (S)-3-Hydroxyacyl-CoA + NAD+ <-> 3-Oxoacyl-CoA + H+ + NADH  (cytosol)
   Genes: WAU_RS09320 or WAU_RS01285

17. Palmitoyl Coenzyme A Hydrolase (HMR_0366), EC 3.1.2.2
   clupanodonyl CoA + H2O -> clupanodonic acid + CoA + H+  (cytosol)
   Genes: WAU_RS18905 or WAU_RS10220

18. Palmitoyl Coenzyme A Hydrolase (HMR_0382), EC 3.1.2.2
   11Z,14Z,17Z-Eicosatrienoyl Coenzyme A + H2O -> 11,14,17-Eicosatrienoic acid + CoA + H+  (cytosol)
   Genes: WAU_RS10220 or WAU_RS18905

19. Palmitoyl Coenzyme A Hydrolase (HMR_0414), EC 3.1.2.2
   adrenyl coenzyme A + H2O -> adrenic acid + CoA + H+  (cytosol)
   Genes: WAU_RS18905 or WAU_RS10220

20. Palmitoyl-CoA:retinol O-acyltransferase (PCOAAT)
   O2 + Palmitoyl-CoA (n-C16:0CoA) + All-trans-Retinol -> Retinyl Palmitate + CoA + H2O  (cytosol)
   Genes: WAU_RS09530 or WP_000584522.1 or WP_000086709.1

21. (5-Glutamyl)-Peptide:Amino-Acid 5-Glutamyltransferase Arachidonic Acid Metabolism (r0641), EC 3.4.19.14
   H2O + leukotriene C4(2-) <-> L-glutamate + Leukotriene D4  (cytosol)
   Genes: WP_000513798.1

Genes: WAU_RS01290, WP_000438747.1, WP_000531977.1, WAU_RS09315, WP_000786536.1, WP_000656017.1, WAU_RS06835, WAU_RS09870, WAU_RS17190, WP_000815414.1, WAU_RS15465, WAU_RS15445, WAU_RS18905, WAU_RS10220, WAU_RS20430, WAU_RS09320, WAU_RS01285, WAU_RS15460, WAU_RS09530, WP_000584522.1, WP_000086709.1, WP_000513798.1